Carbohydrates and related molecules in Acidipropionibacterium acidipropionici CGMCC 1 2230
Subsystem of EMBL GEMs Acidipropionibacterium acidipropionici CGMCC 1 2230, a genome-scale metabolic model of Acidipropionibacterium acidipropionici CGMCC 1 2230. It holds 7 reactions and 7 genes.
The model file names no subsystems; reactions are grouped by the subsystem or pathway that their identifiers have in BiGG, VMH, KEGG or MetaCyc, so a group may be only a fragment of its pathway.

1. Arabinose reductase (ARABRr), EC 1.1.1.2, 1.1.1.21
   L-Arabinose + H+ + NADPH <-> NADP+ + L Arabinitol  (cytosol)
   Genes: ASQ49_RS03565 [WP_028700823_1] or ASQ49_RS11130 [WP_028701878_1]

2. FORAMD, EC 3.5.1.49
   H2O + Formamide -> Formate + Ammonium  (cytosol)
   Genes: ASQ49_RS15270 [WP_028701662_1]

3. Alpha N arabinofuranosidase (LAAF)
   3 H2O + Alpha L Arabinan -> 3 L-Arabinose  (extracellular space)
   Genes: arfA [WP_028701857_1]

4. Methyl cis aconitase (MCA)
   2-Methylcitrate <-> Methylisocitrate  (cytosol)

5. Maltodextrin glucosidase  dextrin (MLTG6)
   2 H2O + Dextrin -> 2 D-Glucose  (cytosol)
   Genes: ASQ49_RS06280 [WP_028700656_1]

6. B phosphoglucomutase (PGMT_B), EC 5.4.2.6
   Beta D glucose 6 phosphate <-> Beta D Glucose 1 phosphate  (cytosol)
   Genes: WP_081685307.1

7. Salicin 6 phosphate glucohydrolase (S6PG), EC 3.2.1.86
   H2O + Salicin 6-phosphate -> D-Glucose 6-phosphate + 2 Hydroxymethyl phenol  (cytosol)
   Genes: ASQ49_RS01095 [WP_015069493_1]